A KEGG organism pathway
Organism: Burkholderia sp. CCGE1003 (Prokaryotes > Bacteria > Betaproteobacteria > Burkholderia)
Genes are placed on KEGG's reference pathway by orthology. The organism may not use every step.

Reaction sequence 1:
1) 5-Phospho-alpha-D-ribose 1-diphosphate + L-Glutamine => 5-Phosphoribosylamine. 5-Phosphoribosylamine + Diphosphate + L-Glutamate <=> L-Glutamine + 5-Phospho-alpha-D-ribose 1-diphosphate + H2O (R01072, EC 2.4.2.14). Catalysed by amidophosphoribosyltransferase: BC1003_4582.
2) 5-Phosphoribosylamine => 5'-Phosphoribosylglycinamide. ATP + 5-Phosphoribosylamine + Glycine <=> ADP + Orthophosphate + 5'-Phosphoribosylglycinamide (R04144, EC 6.3.4.13). Catalysed by phosphoribosylamine---glycine ligase: BC1003_2364.
3) 5'-Phosphoribosylglycinamide => 5'-Phosphoribosyl-N-formylglycinamide. 10-Formyltetrahydrofolate + 5'-Phosphoribosylglycinamide <=> Tetrahydrofolate + 5'-Phosphoribosyl-N-formylglycinamide (R04325, EC 2.1.2.2). Catalysed by phosphoribosylglycinamide formyltransferase 1: BC1003_2741. Alternatively: Formate + ATP + 5'-Phosphoribosylglycinamide <=> ADP + Orthophosphate + 5'-Phosphoribosyl-N-formylglycinamide (R06974, EC 6.3.1.21). Catalysed by phosphoribosylglycinamide formyltransferase 2: BC1003_1028.
4) 5'-Phosphoribosyl-N-formylglycinamide => 2-(Formamido)-N1-(5'-phosphoribosyl)acetamidine. ATP + 5'-Phosphoribosyl-N-formylglycinamide + L-Glutamine + H2O <=> ADP + Orthophosphate + 2-(Formamido)-N1-(5'-phosphoribosyl)acetamidine + L-Glutamate (R04463, EC 6.3.5.3). Catalysed by phosphoribosylformylglycinamidine synthase: BC1003_1633.
5) 2-(Formamido)-N1-(5'-phosphoribosyl)acetamidine => Aminoimidazole ribotide. ATP + 2-(Formamido)-N1-(5'-phosphoribosyl)acetamidine <=> ADP + Orthophosphate + Aminoimidazole ribotide (R04208, EC 6.3.3.1). Catalysed by phosphoribosylformylglycinamidine cyclo-ligase: BC1003_0474.
6) Aminoimidazole ribotide => 5-Carboxyamino-1-(5-phospho-D-ribosyl)imidazole. ATP + Aminoimidazole ribotide + HCO3- <=> ADP + Orthophosphate + 5-Carboxyamino-1-(5-phospho-D-ribosyl)imidazole (R07404, EC 6.3.4.18). Catalysed by 5-(carboxyamino)imidazole ribonucleotide synthase: BC1003_2858.
7) 5-Carboxyamino-1-(5-phospho-D-ribosyl)imidazole <=> 1-(5-Phospho-D-ribosyl)-5-amino-4-imidazolecarboxylate (R07405, EC 5.4.99.18). Catalysed by 5-(carboxyamino)imidazole ribonucleotide mutase: BC1003_2859.
8) 1-(5-Phospho-D-ribosyl)-5-amino-4-imidazolecarboxylate <=> 1-(5'-Phosphoribosyl)-5-amino-4-(N-succinocarboxamide)-imidazole. ATP + 1-(5-Phospho-D-ribosyl)-5-amino-4-imidazolecarboxylate + L-Aspartate <=> ADP + Orthophosphate + 1-(5'-Phosphoribosyl)-5-amino-4-(N-succinocarboxamide)-imidazole (R04591, EC 6.3.2.6). Catalysed by phosphoribosylaminoimidazole-succinocarboxamide synthase: BC1003_2860.
9) 1-(5'-Phosphoribosyl)-5-amino-4-(N-succinocarboxamide)-imidazole <=> 1-(5'-Phosphoribosyl)-5-amino-4-imidazolecarboxamide. 1-(5'-Phosphoribosyl)-5-amino-4-(N-succinocarboxamide)-imidazole <=> Fumarate + 1-(5'-Phosphoribosyl)-5-amino-4-imidazolecarboxamide (R04559, EC 4.3.2.2). Catalysed by adenylosuccinate lyase: BC1003_2946.
10) 1-(5'-Phosphoribosyl)-5-amino-4-imidazolecarboxamide => 1-(5'-Phosphoribosyl)-5-formamido-4-imidazolecarboxamide. 10-Formyltetrahydrofolate + 1-(5'-Phosphoribosyl)-5-amino-4-imidazolecarboxamide <=> Tetrahydrofolate + 1-(5'-Phosphoribosyl)-5-formamido-4-imidazolecarboxamide (R04560, EC 2.1.2.3). Catalysed by phosphoribosylaminoimidazolecarboxamide formyltransferase / IMP cyclohydrolase: BC1003_2924.
11) 1-(5'-Phosphoribosyl)-5-formamido-4-imidazolecarboxamide <=> IMP. IMP + H2O <=> 1-(5'-Phosphoribosyl)-5-formamido-4-imidazolecarboxamide (R01127, EC 3.5.4.10). Catalysed by phosphoribosylaminoimidazolecarboxamide formyltransferase / IMP cyclohydrolase: BC1003_2924.

Reaction sequence 2 (genes listed for only part of it):
1) AMP => IMP. Reaction R00181. No gene is listed for this step.
2) IMP => Inosine. IMP + H2O <=> Inosine + Orthophosphate (R01126, EC 3.1.3.5). Catalysed by 5'-nucleotidase: BC1003_0364; 5'/3'-nucleotidase: BC1003_1547.
3) From the substrate of step 1: AMP => Adenosine. AMP + H2O <=> Adenosine + Orthophosphate (R00183, EC 3.1.3.5). Catalysed by 5'-nucleotidase: BC1003_0364; 5'/3'-nucleotidase: BC1003_1547.
4) Adenosine => Inosine. Adenosine + H2O <=> Inosine + Ammonia (R01560, EC 3.5.4.4). Catalysed by purine-nucleoside/S-methyl-5'-thioadenosine phosphorylase / adenosine deaminase: BC1003_1555.
5) Inosine <=> Hypoxanthine. Inosine + Orthophosphate <=> Hypoxanthine + alpha-D-Ribose 1-phosphate (R01863, EC 2.4.2.1). Catalysed by purine-nucleoside/S-methyl-5'-thioadenosine phosphorylase / adenosine deaminase: BC1003_1555; purine/pyrimidine-nucleoside phosphorylase: BC1003_4500.
6) Hypoxanthine => Xanthine. Hypoxanthine + NAD+ + H2O <=> Xanthine + NADH + H+ (R01768, EC 1.17.1.4). Catalysed by xanthine dehydrogenase YagR molybdenum-binding subunit: BC1003_3702, BC1003_4274; xanthine dehydrogenase YagS FAD-binding subunit: BC1003_3703, BC1003_4273; xanthine dehydrogenase small subunit: BC1003_0522, BC1003_2638; xanthine dehydrogenase large subunit: BC1003_0523, BC1003_2639; xanthine dehydrogenase YagT iron-sulfur-binding subunit: BC1003_3704, BC1003_4272.
7) Xanthine => Urate. Xanthine + NAD+ + H2O <=> Urate + NADH + H+ (R02103, EC 1.17.1.4). Catalysed by xanthine dehydrogenase YagR molybdenum-binding subunit: BC1003_3702, BC1003_4274; xanthine dehydrogenase YagS FAD-binding subunit: BC1003_3703, BC1003_4273; xanthine dehydrogenase small subunit: BC1003_0522, BC1003_2638; xanthine dehydrogenase large subunit: BC1003_0523, BC1003_2639; xanthine dehydrogenase YagT iron-sulfur-binding subunit: BC1003_3704, BC1003_4272.

Reaction sequence 3:
1) IMP => Xanthosine 5'-phosphate. IMP + NAD+ + H2O <=> Xanthosine 5'-phosphate + NADH + H+ (R01130, EC 1.1.1.205). Catalysed by IMP dehydrogenase: BC1003_1312.
2) Xanthosine 5'-phosphate => GMP. ATP + Xanthosine 5'-phosphate + Ammonia <=> AMP + Diphosphate + GMP (R01230, EC 6.3.5.2). Catalysed by GMP synthase (glutamine-hydrolysing): BC1003_3480, BC1003_1314. Alternatively: ATP + Xanthosine 5'-phosphate + L-Glutamine + H2O <=> AMP + Diphosphate + GMP + L-Glutamate (R01231, EC 6.3.5.2). Catalysed by GMP synthase (glutamine-hydrolysing): BC1003_3480, BC1003_1314.
3) GMP <=> GDP. ATP + GMP <=> ADP + GDP (R00332, EC 2.7.4.8). Catalysed by guanylate kinase: BC1003_2678.
4) GDP <=> GTP. ATP + GDP <=> ADP + GTP (R00330, EC 2.7.4.6). Catalysed by nucleoside-diphosphate kinase: BC1003_1201.

Reaction sequence 4:
1) IMP => N6-(1,2-Dicarboxyethyl)-AMP. GTP + IMP + L-Aspartate <=> GDP + Orthophosphate + N6-(1,2-Dicarboxyethyl)-AMP (R01135, EC 6.3.4.4). Catalysed by adenylosuccinate synthase: BC1003_1215.
2) N6-(1,2-Dicarboxyethyl)-AMP => AMP. N6-(1,2-Dicarboxyethyl)-AMP <=> Fumarate + AMP (R01083, EC 4.3.2.2). Catalysed by adenylosuccinate lyase: BC1003_2946.
3) AMP <=> ADP. ATP + AMP <=> 2 ADP (R00127, EC 2.7.4.3). Catalysed by adenylate kinase: BC1003_2785.
4) ADP <=> ATP. ATP + NDP <=> ADP + Nucleoside triphosphate (R00331, EC 2.7.4.6). Catalysed by nucleoside-diphosphate kinase: BC1003_1201.

Reaction sequence 5:
1) ADP => dADP. dADP + Thioredoxin disulfide + H2O <=> Thioredoxin + ADP (R02017, EC 1.17.4.1). Catalysed by ribonucleoside-diphosphate reductase alpha chain: BC1003_3022, BC1003_5753; ribonucleoside-diphosphate reductase beta chain: BC1003_3021.
2) dADP <=> dATP. ATP + dADP <=> ADP + dATP (R01137, EC 2.7.4.6). Catalysed by nucleoside-diphosphate kinase: BC1003_1201.
3) New starting compound: GDP => dGDP. dGDP + Thioredoxin disulfide + H2O <=> GDP + Thioredoxin (R02019, EC 1.17.4.1). Catalysed by ribonucleoside-diphosphate reductase alpha chain: BC1003_3022, BC1003_5753; ribonucleoside-diphosphate reductase beta chain: BC1003_3021.
4) dGDP <=> dGTP. ATP + dGDP <=> ADP + dGTP (R01857, EC 2.7.4.6). Catalysed by nucleoside-diphosphate kinase: BC1003_1201.
5) New starting compound: CDP => dCDP. dCDP + Thioredoxin disulfide + H2O <=> Thioredoxin + CDP (R02024, EC 1.17.4.1). Catalysed by ribonucleoside-diphosphate reductase alpha chain: BC1003_3022, BC1003_5753; ribonucleoside-diphosphate reductase beta chain: BC1003_3021.
6) dCDP => dCTP. ATP + dCDP <=> ADP + dCTP (R02326, EC 2.7.4.6). Catalysed by nucleoside-diphosphate kinase: BC1003_1201.
7) New starting compound: UDP => dUDP. dUDP + Thioredoxin disulfide + H2O <=> Thioredoxin + UDP (R02018, EC 1.17.4.1). Catalysed by ribonucleoside-diphosphate reductase alpha chain: BC1003_3022, BC1003_5753; ribonucleoside-diphosphate reductase beta chain: BC1003_3021.
8) dUDP => dUTP. ATP + dUDP <=> ADP + dUTP (R02331, EC 2.7.4.6). Catalysed by nucleoside-diphosphate kinase: BC1003_1201.

Reaction sequence 6:
1) GMP => Guanosine. GMP + H2O <=> Guanosine + Orthophosphate (R01227, EC 3.1.3.5). Catalysed by 5'-nucleotidase: BC1003_0364; 5'/3'-nucleotidase: BC1003_1547.
2) Guanosine <=> Guanine. Guanosine + Orthophosphate <=> Guanine + alpha-D-Ribose 1-phosphate (R02147, EC 2.4.2.1). Catalysed by purine-nucleoside/S-methyl-5'-thioadenosine phosphorylase / adenosine deaminase: BC1003_1555; purine/pyrimidine-nucleoside phosphorylase: BC1003_4500.
3) Guanine => Xanthine. Guanine + H2O <=> Xanthine + Ammonia (R01676, EC 3.5.4.3). Catalysed by guanine deaminase: BC1003_2642.
4) Xanthine => Urate. Reaction R02103 (BC1003_3702, BC1003_4274, BC1003_3703, BC1003_4273, BC1003_0522, BC1003_2638, BC1003_0523, BC1003_2639, BC1003_3704, BC1003_4272), as in step 7 of reaction sequence 2.

Reaction sequence 7 (genes listed for only part of it):
1) Xanthine => Urate. Reaction R02103 (BC1003_3702, BC1003_4274, BC1003_3703, BC1003_4273, BC1003_0522, BC1003_2638, BC1003_0523, BC1003_2639, BC1003_3704, BC1003_4272), as in step 7 of reaction sequence 2.
2) Urate => 5-Hydroxyisourate. Reaction R02106 or R09514. No gene is listed for this step.
3) 5-Hydroxyisourate => 5-Hydroxy-2-oxo-4-ureido-2,5-dihydro-1H-imidazole-5-carboxylate. 5-Hydroxyisourate + H2O <=> 5-Hydroxy-2-oxo-4-ureido-2,5-dihydro-1H-imidazole-5-carboxylate (R06601, EC 3.5.2.17). Catalysed by 5-hydroxyisourate hydrolase: BC1003_1923.
4) 5-Hydroxy-2-oxo-4-ureido-2,5-dihydro-1H-imidazole-5-carboxylate => (S)-Allantoin. 5-Hydroxy-2-oxo-4-ureido-2,5-dihydro-1H-imidazole-5-carboxylate <=> (S)-Allantoin + CO2 (R06604, EC 4.1.1.97). Catalysed by 2-oxo-4-hydroxy-4-carboxy-5-ureidoimidazoline decarboxylase: BC1003_1928.
5) (S)-Allantoin <=> Allantoate. (S)-Allantoin + H2O <=> Allantoate (R02425, EC 3.5.2.5). Catalysed by allantoinase: BC1003_1929.
6) Allantoate <=> Urea. Allantoate + H2O <=> (S)-Ureidoglycolate + Urea (R02422, EC 3.5.3.4). Catalysed by allantoicase: BC1003_1927.

Further reactions:
* D-Ribose 5-phosphate => 5-Phospho-alpha-D-ribose 1-diphosphate. ATP + D-Ribose 5-phosphate <=> AMP + 5-Phospho-alpha-D-ribose 1-diphosphate (R01049, EC 2.7.6.1). Catalysed by ribose-phosphate pyrophosphokinase: BC1003_0311, BC1003_4745.
* 1-(5'-Phosphoribosyl)-5-amino-4-imidazolecarboxamide <=> 5-Amino-4-imidazolecarboxyamide. 1-(5'-Phosphoribosyl)-5-amino-4-imidazolecarboxamide + Diphosphate <=> 5-Amino-4-imidazolecarboxyamide + 5-Phospho-alpha-D-ribose 1-diphosphate (R04378, EC 2.4.2.7). Catalysed by adenine phosphoribosyltransferase: BC1003_0329.
* AMP => Adenine. AMP + H2O <=> Adenine + D-Ribose 5-phosphate (R00182, EC 3.2.2.4). Catalysed by AMP nucleosidase: BC1003_4552.
* Adenine => Hypoxanthine. Adenine + H2O <=> Hypoxanthine + Ammonia (R01244, EC 3.5.4.2). Catalysed by adenine deaminase: BC1003_2641.
* Hypoxanthine => IMP. IMP + Diphosphate <=> Hypoxanthine + 5-Phospho-alpha-D-ribose 1-diphosphate (R01132, EC 2.4.2.8). Catalysed by hypoxanthine phosphoribosyltransferase: BC1003_3027.
* dAMP <=> dADP. ATP + dAMP <=> ADP + dADP (R01547, EC 2.7.4.3). Catalysed by adenylate kinase: BC1003_2785.
* dAMP <=> Deoxyadenosine. dAMP + H2O <=> Deoxyadenosine + Orthophosphate (R02088, EC 3.1.3.5). Catalysed by 5'-nucleotidase: BC1003_0364; 5'/3'-nucleotidase: BC1003_1547.
* AMP <=> Adenine. AMP + Diphosphate <=> Adenine + 5-Phospho-alpha-D-ribose 1-diphosphate (R00190, EC 2.4.2.7). Catalysed by adenine phosphoribosyltransferase: BC1003_0329.
* Inosine => Hypoxanthine. Inosine + H2O <=> Hypoxanthine + D-Ribose (R01770, EC 3.2.2.1). Catalysed by purine nucleosidase: BC1003_5748.
* Adenosine <=> AMP. ATP + Adenosine <=> ADP + AMP (R00185, EC 2.7.1.20). Catalysed by adenosine kinase: BC1003_3017.
* Adenosine => Adenine. Adenosine + H2O <=> Adenine + D-Ribose (R01245, EC 3.2.2.1). Catalysed by purine nucleosidase: BC1003_5748.
* Adenosine <=> Adenine. Adenosine + Orthophosphate <=> Adenine + alpha-D-Ribose 1-phosphate (R01561, EC 2.4.2.1). Catalysed by purine-nucleoside/S-methyl-5'-thioadenosine phosphorylase / adenosine deaminase: BC1003_1555; purine/pyrimidine-nucleoside phosphorylase: BC1003_4500.
* Xanthine => Xanthosine 5'-phosphate. Xanthosine 5'-phosphate + Diphosphate <=> Xanthine + 5-Phospho-alpha-D-ribose 1-diphosphate (R02142, EC 2.4.2.8). Catalysed by hypoxanthine phosphoribosyltransferase: BC1003_3027.
* Xanthosine 5'-phosphate => Xanthosine. Xanthosine 5'-phosphate + H2O <=> Xanthosine + Orthophosphate (R02719, EC 3.1.3.5). Catalysed by 5'-nucleotidase: BC1003_0364; 5'/3'-nucleotidase: BC1003_1547.
* Xanthosine => Xanthine. Xanthosine + H2O <=> Xanthine + D-Ribose (R02143, EC 3.2.2.1). Catalysed by purine nucleosidase: BC1003_5748.
* Xanthosine <=> Xanthine. Xanthosine + Orthophosphate <=> Xanthine + alpha-D-Ribose 1-phosphate (R02297, EC 2.4.2.1). Catalysed by purine/pyrimidine-nucleoside phosphorylase: BC1003_4500.
* (S)-Allantoin <=> (R)(-)-Allantoin (R03925, EC 5.1.99.3). Catalysed by allantoin racemase: BC1003_1930.
* (S)-Ureidoglycolate <=> Urea + Glyoxylate. (S)-Ureidoglycolate <=> Glyoxylate + Urea (R00776, EC 4.3.2.3). Catalysed by ureidoglycolate lyase: BC1003_1926; ureidoglycolate lyase: BC1003_4655.
* Urea => HCO3- + Ammonia. Urea + 2 H2O <=> HCO3- + 2 Ammonia (R13420, EC 3.5.1.5). Catalysed by urease subunit alpha: BC1003_0809; urease subunit beta: BC1003_0810; urease subunit gamma: BC1003_0811.
* Carbamoyl phosphate => HCO3- + Ammonia. ATP + Ammonia + HCO3- <=> ADP + Carbamoyl phosphate + H2O (R00150, EC 2.7.2.2). Catalysed by carbamate kinase: BC1003_1763.
* Oxamate => Oxalate + Ammonia. Oxamate + H2O <=> Oxalate + Ammonia (R11617, EC 3.5.1.126). Catalysed by oxamate amidohydrolase: BC1003_5973.
* ADP => P1,P4-Bis(5'-adenosyl)tetraphosphate. ADP + ATP <=> Orthophosphate + P1,P4-Bis(5'-adenosyl)tetraphosphate (R00126, EC 2.7.7.53). Catalysed by sulfate adenylyltransferase (ADP) / ATP adenylyltransferase: BC1003_5471.
* P1,P4-Bis(5'-adenosyl)tetraphosphate => ADP. P1,P4-Bis(5'-adenosyl)tetraphosphate + H2O <=> 2 ADP (R00125, EC 3.6.1.41). Catalysed by bis(5'-nucleosyl)-tetraphosphatase (symmetrical): BC1003_0745.
* 3',5'-Cyclic AMP => AMP. 3',5'-Cyclic AMP + H2O <=> AMP (R00191, EC 3.1.4.53). Catalysed by 3',5'-cyclic-AMP phosphodiesterase: BC1003_1108.
* Guanosine => Guanine. Guanosine + H2O <=> Guanine + D-Ribose (R01677, EC 3.2.2.1). Catalysed by purine nucleosidase: BC1003_5748.
* Guanine => GMP. GMP + Diphosphate <=> Guanine + 5-Phospho-alpha-D-ribose 1-diphosphate (R01229, EC 2.4.2.8). Catalysed by hypoxanthine phosphoribosyltransferase: BC1003_3027.
* dGTP => dGMP. dGTP + H2O <=> dGMP + Diphosphate (R01855, EC 3.6.1.-). Catalysed by XTP/dITP diphosphohydrolase: BC1003_2681.
* dGMP <=> Deoxyguanosine. dGMP + H2O <=> Deoxyguanosine + Orthophosphate (R01968, EC 3.1.3.5). Catalysed by 5'-nucleotidase: BC1003_0364; 5'/3'-nucleotidase: BC1003_1547.
* dGMP <=> dGDP. ATP + dGMP <=> ADP + dGDP (R02090, EC 2.7.4.8). Catalysed by guanylate kinase: BC1003_2678.
* N6-Succino-2-amino-2'-deoxyadenylate => dZMP. N6-Succino-2-amino-2'-deoxyadenylate <=> dZMP + Fumarate (R12851, EC 4.3.2.2). Catalysed by adenylosuccinate lyase: BC1003_2946.
* dZMP => dZDP. dZMP + ATP <=> dZDP + ADP (R12852, EC 2.7.4.8). Catalysed by guanylate kinase: BC1003_2678.
* dZDP => dZTP. dZDP + ATP <=> dZTP + ADP (R12853, EC 2.7.4.6). Catalysed by nucleoside-diphosphate kinase: BC1003_1201.
* dGTP => Deoxyguanosine. dGTP + H2O <=> Deoxyguanosine + Triphosphate (R01856, EC 3.1.5.1). Catalysed by dGTPase: BC1003_3194.
* GTP => Guanosine 3'-diphosphate 5'-triphosphate. ATP + GTP <=> AMP + Guanosine 3'-diphosphate 5'-triphosphate (R00429, EC 2.7.6.5). Catalysed by GTP pyrophosphokinase: BC1003_2383; GTP diphosphokinase / guanosine-3',5'-bis(diphosphate) 3'-diphosphatase: BC1003_2676.
* Guanosine 3'-diphosphate 5'-triphosphate <=> Guanosine 3',5'-bis(diphosphate). Guanosine 3'-diphosphate 5'-triphosphate + H2O <=> Guanosine 3',5'-bis(diphosphate) + Orthophosphate (R03409, EC 3.6.1.11, 3.6.1.40). Catalysed by exopolyphosphatase / guanosine-5'-triphosphate,3'-diphosphate pyrophosphatase: BC1003_2460.
* Guanosine 3',5'-bis(diphosphate) <=> GDP. Guanosine 3',5'-bis(diphosphate) + H2O <=> GDP + Diphosphate (R00336, EC 3.1.7.2). Catalysed by GTP diphosphokinase / guanosine-3',5'-bis(diphosphate) 3'-diphosphatase: BC1003_2676.
* IDP <=> ITP. ATP + IDP <=> ADP + ITP (R00722, EC 2.7.4.6). Catalysed by nucleoside-diphosphate kinase: BC1003_1201.
* ITP => IMP. ITP + H2O <=> IMP + Diphosphate (R00720, EC 3.6.1.66). Catalysed by XTP/dITP diphosphohydrolase: BC1003_2681.
* ADP-ribose => D-Ribose 5-phosphate. ADP-ribose + H2O <=> AMP + D-Ribose 5-phosphate (R01054, EC 3.6.1.13, 3.6.1.-). Catalysed by ADP-ribose diphosphatase: BC1003_2305.
* alpha-D-Ribose 1-phosphate <=> D-Ribose 5-phosphate (R01057, EC 5.4.2.2). Catalysed by phosphomannomutase / phosphoglucomutase: BC1003_0802.
* XTP => Xanthosine 5'-phosphate. XTP + H2O <=> Xanthosine 5'-phosphate + Diphosphate (R02720, EC 3.6.1.66). Catalysed by XTP/dITP diphosphohydrolase: BC1003_2681.
* dIDP <=> dITP. ATP + dIDP <=> ADP + dITP (R03530, EC 2.7.4.6). Catalysed by nucleoside-diphosphate kinase: BC1003_1201.
* dITP => 2'-Deoxyinosine 5'-phosphate. dITP + H2O <=> 2'-Deoxyinosine 5'-phosphate + Diphosphate (R03531, EC 3.6.1.66). Catalysed by XTP/dITP diphosphohydrolase: BC1003_2681.
* 3'-AMP => Adenosine. 3'-AMP + H2O <=> Adenosine + Orthophosphate (R01562, EC 3.1.3.6). Catalysed by 5'/3'-nucleotidase: BC1003_1547.
* Guanosine 3'-phosphate => Guanosine. Guanosine 3'-phosphate + H2O <=> Guanosine + Orthophosphate (R02148, EC 3.1.3.6). Catalysed by 5'/3'-nucleotidase: BC1003_1547.
* Sulfate => Adenylyl sulfate. ATP + Sulfate <=> Diphosphate + Adenylyl sulfate (R00529, EC 2.7.7.4). Catalysed by sulfate adenylyltransferase subunit 1: BC1003_0841; sulfate adenylyltransferase subunit 2: BC1003_0840.
* Adenylyl sulfate => 3'-Phosphoadenylyl sulfate. ATP + Adenylyl sulfate <=> ADP + 3'-Phosphoadenylyl sulfate (R00509, EC 2.7.1.25). Catalysed by adenylylsulfate kinase: BC1003_0735.
* Adenylyl sulfate => P1,P4-Bis(5'-adenosyl)tetraphosphate. Adenylyl sulfate + ATP <=> Sulfate + P1,P4-Bis(5'-adenosyl)tetraphosphate (R01618, EC 2.7.7.53). Catalysed by sulfate adenylyltransferase (ADP) / ATP adenylyltransferase: BC1003_5471.

This pathway is Purine metabolism - Burkholderia sp. CCGE1003.
KEGG pathway bgf00230
Class: Metabolism > Nucleotide metabolism

Modules complete in this genome:
* De novo purine biosynthesis, PRPP + glutamine => IMP (M00048)
* Adenine ribonucleotide biosynthesis, IMP => ADP,ATP (M00049)
* Guanine ribonucleotide biosynthesis, IMP => GDP,GTP (M00050)
* Deoxyribonucleotide biosynthesis, ADP/GDP/CDP/UDP => dATP/dGTP/dCTP/dUTP (M00053)
* PRPP biosynthesis, ribose-5P => PRPP (M00005)
* Guanine ribonucleotide degradation, GMP => Urate (M00959)
* Adenine ribonucleotide degradation, AMP => Urate (M00958)
